A KEGG organism pathway
Organism: Pseudomonas sp. ML2-2023-6 (Prokaryotes > Bacteria > other Gammaproteobacteria > Pseudomonas)
Projected from a reference pathway through KEGG orthologs, so not all of it need apply to this organism.
Only part of this genome's gene assignments is listed here.

[Reactions]
Succinate + Quinone => Fumarate + Hydroquinone. Quinone + Succinate <=> Hydroquinone + Fumarate (R02164, EC 1.3.5.1). Catalysed by succinate dehydrogenase flavoprotein subunit: sdhA (V6L79_11260); succinate dehydrogenase cytochrome b subunit: sdhC (V6L79_09805), sdhC (V6L79_11250); succinate dehydrogenase membrane anchor subunit: sdhD (V6L79_11255).
Ubiquinone + NADH + H+ => Ubiquinol + NAD+. Ubiquinone + NADH + H+ + 4 H+ <=> Ubiquinol + NAD+ + 4 H+ (R11945, EC 7.1.1.2). Catalysed by NADH-quinone oxidoreductase subunit E: nuoE (V6L79_11420); NADH-quinone oxidoreductase subunit F: nuoF (V6L79_11415); NADH-quinone oxidoreductase subunit G: nuoG (V6L79_11410); NADH-quinone oxidoreductase subunit H: nuoH (V6L79_11405); NADH-quinone oxidoreductase subunit I: nuoI (V6L79_11400); NADH-quinone oxidoreductase subunit J: nuoJ (V6L79_11395); NADH-quinone oxidoreductase subunit K: nuoK (V6L79_11390); NADH-quinone oxidoreductase subunit L: nuoL (V6L79_11385); NADH-quinone oxidoreductase subunit M: nuoM (V6L79_11380); NADH-quinone oxidoreductase subunit N: nuoN (V6L79_11375).

[Other genes on the map]
ccoN (V6L79_11950): cytochrome c oxidase cbb3-type subunit I [K00404; EC 7.1.1.9]
ccoN (V6L79_11970): cytochrome c oxidase cbb3-type subunit I [K00404; EC 7.1.1.9]
ccoN (V6L79_12760): cytochrome c oxidase cbb3-type subunit I [K00404; EC 7.1.1.9]
ccoO (V6L79_11945): cytochrome c oxidase cbb3-type subunit II [K00405]
ccoO (V6L79_11965): cytochrome c oxidase cbb3-type subunit II [K00405]
ccoP (V6L79_11935): cytochrome c oxidase cbb3-type subunit III [K00406]
ccoP (V6L79_11955): cytochrome c oxidase cbb3-type subunit III [K00406]
petA (V6L79_07245): ubiquinol-cytochrome c reductase iron-sulfur subunit [K00411; EC 7.1.1.8]
V6L79_07255: cytochrome c1 [K00413]
cydB (V6L79_06550): cytochrome bd ubiquinol oxidase subunit II [K00426; EC 7.1.1.7]
ppk1 (V6L79_02255): polyphosphate kinase [K00937; EC 2.7.4.1]
ppa (V6L79_05930): inorganic pyrophosphatase [K01507; EC 3.6.1.1]
atpB (V6L79_02945): F-type H+-transporting ATPase subunit a [K02108]
atpE (V6L79_02940): F-type H+-transporting ATPase subunit c [K02110]
atpA (V6L79_02925): F-type H+/Na+-transporting ATPase subunit alpha [K02111; EC 7.1.2.2, 7.2.2.1]
atpD (V6L79_02915): F-type H+/Na+-transporting ATPase subunit beta [K02112; EC 7.1.2.2, 7.2.2.1]
atpG (V6L79_02920): F-type H+-transporting ATPase subunit gamma [K02115]
cyoE (V6L79_04105): heme o synthase [K02257; EC 2.5.1.141]
cyoE (V6L79_07465): heme o synthase [K02257; EC 2.5.1.141]
ctaD (V6L79_04075): cytochrome c oxidase subunit I [K02274; EC 7.1.1.9]
coxB (V6L79_04070): cytochrome c oxidase subunit II [K02275; EC 7.1.1.9]
cyoA (V6L79_07445): cytochrome o ubiquinol oxidase subunit II [K02297; EC 7.1.1.3]
cyoB (V6L79_07450): cytochrome o ubiquinol oxidase subunit I [K02298; EC 7.1.1.3]
cyoD (V6L79_07460): cytochrome o ubiquinol oxidase subunit IV [K02300]

The pathway described above: Oxidative phosphorylation - Pseudomonas sp. ML2-2023-6
KEGG pathway psmz00190
Class: Metabolism > Energy metabolism

[Modules complete in this genome]
Cytochrome c oxidase, cbb3-type (M00156)
NADH:quinone oxidoreductase, prokaryotes (M00144)
Succinate dehydrogenase, prokaryotes (M00149)
Cytochrome bc1 complex respiratory unit (M00151)
Cytochrome c oxidase, prokaryotes (M00155)
F-type ATPase, prokaryotes and chloroplasts (M00157)
